Cell Envelope Biosynthesis in Streptococcus pyogenes
Subsystem of mmc5 (jimkell/mostSandbox), a genome-scale metabolic model of Streptococcus pyogenes. It holds 16 reactions and 17 genes.
The model file names no subsystems; reactions are grouped by the subsystem or pathway that their identifiers have in BiGG, VMH, KEGG or MetaCyc, so a group may be only a fragment of its pathway.

1. dTDP-4-dehydrorhamnose reductase, EC 1.1.1.133
   dTDP-6-deoxy-L-mannose + NADP+ ⇌ dTDP-4-dehydro-6-deoxy-L-mannose + H+ + NADPH  (cytosol)
   Genes: Spy49_0611

2. dTDP-4-dehydrorhamnose 3,5-epimerase, EC 5.1.3.13
   dTDP-4-dehydro-6-deoxy-D-glucose ⇌ dTDP-4-dehydro-6-deoxy-L-mannose  (cytosol)
   Genes: Spy49_0744

3. glutamine-fructose-6-phosphate transaminase, EC 2.6.1.16
   D-Fructose 6-phosphate + L-Glutamine → D-Glucosamine 6-phosphate + L-Glutamate  (cytosol)
   Genes: Spy49_1015c

4. phosphoglucosamine mutase, EC 5.4.2.10
   D-Glucosamine 1-phosphate ⇌ D-Glucosamine 6-phosphate  (cytosol)
   Genes: Spy49_0817

5. glutamate racemase, EC 5.1.1.3
   D-Glutamate ⇌ L-Glutamate  (cytosol)
   Genes: Spy49_0297

6. undecaprenyl-diphosphatase, EC 3.6.1.27
   H2O + Undecaprenyl diphosphate → H+ + Phosphate + Undecaprenyl phosphate  (cytosol)
   Genes: Spy49_0239

7. myo-inositol 1-phosphatase, EC 3.1.3.25
   H2O + 1D-myo-Inositol 1-phosphate → myo-Inositol + Phosphate  (cytosol)
   Genes: Spy49_0989c

8. glucosamine-1-phosphate N-acetyltransferase, EC 2.3.1.157
   Acetyl-CoA + D-Glucosamine 1-phosphate → N-Acetyl-D-glucosamine 1-phosphate + CoA + H+  (cytosol)
   Genes: Spy49_0375

9. UDP-N-acetylglucosamine diphosphorylase, EC 2.7.7.23
   N-Acetyl-D-glucosamine 1-phosphate + H+ + UTP → Diphosphate + UDP-N-acetyl-D-glucosamine  (cytosol)
   Genes: Spy49_0375

10. UDP-N-acetylglucosamine 1-carboxyvinyltransferase, EC 2.5.1.7
   Phosphoenolpyruvate + UDP-N-acetyl-D-glucosamine → Phosphate + UDP-N-acetyl-3-O-(1-carboxyvinyl)-D-glucosamine  (cytosol)
   Genes: (Spy49_1082c) or (Spy49_0591)

11. UDP-N-acetylenolpyruvoylglucosamine reductase, EC 1.1.1.158
   H+ + NADPH + UDP-N-acetyl-3-O-(1-carboxyvinyl)-D-glucosamine → NADP+ + UDP-N-acetylmuramate  (cytosol)
   Genes: Spy49_0856

12. UDP-N-acetylmuramoyl-L-alanine synthetase, EC 6.3.2.8
   L-Alanine + ATP + UDP-N-acetylmuramate → ADP + H+ + Phosphate + UDP-N-acetylmuramoyl-L-alanine  (cytosol)
   Genes: Spy49_0287

13. UDP-N-acetylmuramoyl-L-alanyl-D-glutamate synthetase, EC 6.3.2.9
   ATP + D-Glutamate + UDP-N-acetylmuramoyl-L-alanine → ADP + H+ + Phosphate + UDP-N-acetylmuramoyl-L-alanyl-D-glutamate  (cytosol)
   Genes: Spy49_1177c

14. UDP-N-acetylmuramoyl-L-alanyl-D-glutamyl-meso-2,6-diaminopimelate synthetase, EC 6.3.2.13
   meso-2,6-Diaminoheptanedioate + ATP + UDP-N-acetylmuramoyl-L-alanyl-D-glutamate → ADP + H+ + Phosphate + UDP-N-acetylmuramoyl-L-alanyl-D-gamma-glutamyl-meso-2,6-diaminopimelate  (cytosol)
   Genes: (Spy49_0814c) or (Spy49_0319c)

15. glucose-1-phosphate thymidylyltransferase, EC 2.7.7.24
   dTTP + D-Glucose 1-phosphate + H+ → dTDPglucose + Diphosphate  (cytosol)
   Genes: Spy49_0742

16. dTDPglucose 4,6-dehydratase, EC 4.2.1.46
   dTDPglucose → dTDP-4-dehydro-6-deoxy-D-glucose + H2O  (cytosol)
   Genes: Spy49_0745